A KEGG organism pathway
Organism: Serratia sp. FGI94 (Prokaryotes > Bacteria > Enterobacteria > Serratia)
The steps and any description are KEGG's general ones. This genome's genes are matched to them by orthology.

## Reaction sequence 1
(1) 5-Phospho-alpha-D-ribose 1-diphosphate <=> 1-(5-Phospho-D-ribosyl)-ATP. 1-(5-Phospho-D-ribosyl)-ATP + Diphosphate <=> ATP + 5-Phospho-alpha-D-ribose 1-diphosphate (R01071, EC 2.4.2.17). Catalysed by ATP phosphoribosyltransferase: D781_1523.
(2) 1-(5-Phospho-D-ribosyl)-ATP => Phosphoribosyl-AMP. 1-(5-Phospho-D-ribosyl)-ATP + H2O <=> Phosphoribosyl-AMP + Diphosphate (R04035, EC 3.6.1.31). Catalysed by phosphoribosyl-AMP cyclohydrolase / phosphoribosyl-ATP pyrophosphohydrolase: D781_1516.
(3) Phosphoribosyl-AMP => 5-(5-Phospho-D-ribosylaminoformimino)-1-(5-phosphoribosyl)-imidazole-4-carboxamide. Phosphoribosyl-AMP + H2O <=> 5-(5-Phospho-D-ribosylaminoformimino)-1-(5-phosphoribosyl)-imidazole-4-carboxamide (R04037, EC 3.5.4.19). Catalysed by phosphoribosyl-AMP cyclohydrolase / phosphoribosyl-ATP pyrophosphohydrolase: D781_1516.
(4) 5-(5-Phospho-D-ribosylaminoformimino)-1-(5-phosphoribosyl)-imidazole-4-carboxamide <=> N-(5'-Phospho-D-1'-ribulosylformimino)-5-amino-1-(5''-phospho-D-ribosyl)-4-imidazolecarboxamide (R04640, EC 5.3.1.16). Catalysed by phosphoribosylformimino-5-aminoimidazole carboxamide ribotide isomerase: D781_1518.
(5) N-(5'-Phospho-D-1'-ribulosylformimino)-5-amino-1-(5''-phospho-D-ribosyl)-4-imidazolecarboxamide => D-erythro-1-(Imidazol-4-yl)glycerol 3-phosphate. N-(5'-Phospho-D-1'-ribulosylformimino)-5-amino-1-(5''-phospho-D-ribosyl)-4-imidazolecarboxamide + L-Glutamine <=> D-erythro-1-(Imidazol-4-yl)glycerol 3-phosphate + 1-(5'-Phosphoribosyl)-5-amino-4-imidazolecarboxamide + L-Glutamate (R04558, EC 4.3.2.10). Catalysed by imidazole glycerol-phosphate synthase subunit HisF: D781_1517; imidazole glycerol-phosphate synthase subunit HisH: D781_1519.
(6) D-erythro-1-(Imidazol-4-yl)glycerol 3-phosphate => 3-(Imidazol-4-yl)-2-oxopropyl phosphate. D-erythro-1-(Imidazol-4-yl)glycerol 3-phosphate <=> 3-(Imidazol-4-yl)-2-oxopropyl phosphate + H2O (R03457, EC 4.2.1.19). Catalysed by imidazoleglycerol-phosphate dehydratase / histidinol-phosphatase: D781_1520.
(7) 3-(Imidazol-4-yl)-2-oxopropyl phosphate <=> L-Histidinol phosphate. L-Histidinol phosphate + 2-Oxoglutarate <=> 3-(Imidazol-4-yl)-2-oxopropyl phosphate + L-Glutamate (R03243, EC 2.6.1.9). Catalysed by histidinol-phosphate aminotransferase: D781_1521, D781_2185.
(8) L-Histidinol phosphate => L-Histidinol. L-Histidinol phosphate + H2O <=> L-Histidinol + Orthophosphate (R03013, EC 3.1.3.15). Catalysed by imidazoleglycerol-phosphate dehydratase / histidinol-phosphatase: D781_1520.
(9) L-Histidinol => L-Histidinal. L-Histidinol + NAD+ <=> L-Histidinal + NADH + H+ (R03012, EC 1.1.1.23). Catalysed by histidinol dehydrogenase: D781_1522.
(10) L-Histidinal => L-Histidine. L-Histidinal + H2O + NAD+ <=> L-Histidine + NADH + H+ (R01163, EC 1.1.1.23). Catalysed by histidinol dehydrogenase: D781_1522.

## Reaction sequence 2
(1) L-Histidine => Urocanate. L-Histidine <=> Urocanate + Ammonia (R01168, EC 4.3.1.3). Catalysed by histidine ammonia-lyase: D781_0761.
(2) Urocanate => 4-Imidazolone-5-propanoate. 4-Imidazolone-5-propanoate <=> Urocanate + H2O (R02914, EC 4.2.1.49). Catalysed by urocanate hydratase: D781_0762.
(3) 4-Imidazolone-5-propanoate => N-Formimino-L-glutamate. 4-Imidazolone-5-propanoate + H2O <=> N-Formimino-L-glutamate (R02288, EC 3.5.2.7). Catalysed by imidazolonepropionase: D781_1903.
(4) N-Formimino-L-glutamate => N-Formyl-L-glutamate. N-Formimino-L-glutamate + H2O <=> N-Formyl-L-glutamate + Ammonia (R02286, EC 3.5.3.13). Catalysed by formimidoylglutamate deiminase: D781_1905.
(5) N-Formyl-L-glutamate => L-Glutamate. N-Formyl-L-glutamate + H2O <=> Formate + L-Glutamate (R00525, EC 3.5.1.68). Catalysed by N-formylglutamate deformylase: D781_1902.

Name of this pathway: Histidine metabolism - Serratia sp. FGI94
KEGG pathway smaf00340
Class: Metabolism > Amino acid metabolism

## Modules complete in this genome
  Histidine biosynthesis, PRPP => histidine (M00026)
  Histidine degradation, histidine => N-formiminoglutamate => glutamate (M00045)
